Pathway: Monobactam biosynthesis - Salmonella enterica subsp. enterica serovar Enteritidis OLF-SE1-1019-1
KEGG pathway senl00261
Organism: Salmonella enterica subsp. enterica serovar Enteritidis OLF-SE1-1019-1 (Prokaryotes > Bacteria > Enterobacteria > Salmonella)
Derived from the reference map by orthology, which does not show that the pathway is active here.
Class: Metabolism > Biosynthesis of other secondary metabolites

## Reactions
L-Aspartate => 4-Phospho-L-aspartate. ATP + L-Aspartate <=> ADP + 4-Phospho-L-aspartate (R00480, EC 2.7.2.4). Catalysed by aspartate kinase: IY59_21140; bifunctional aspartokinase / homoserine dehydrogenase 1: thrA (IY59_00010); bifunctional aspartokinase / homoserine dehydrogenase 2: metL (IY59_20605).
Sulfate => Adenylyl sulfate. ATP + Sulfate <=> Diphosphate + Adenylyl sulfate (R00529, EC 2.7.7.4). Catalysed by sulfate adenylyltransferase subunit 1: cysN (IY59_14690); sulfate adenylyltransferase subunit 2: IY59_14695.
Pyruvate + L-Aspartate 4-semialdehyde => (2S,4S)-4-Hydroxy-2,3,4,5-tetrahydrodipicolinate. L-Aspartate 4-semialdehyde + Pyruvate <=> (2S,4S)-4-Hydroxy-2,3,4,5-tetrahydrodipicolinate + H2O (R10147, EC 4.3.3.7). Catalysed by 4-hydroxy-tetrahydrodipicolinate synthase: IY59_12860.
(2S,4S)-4-Hydroxy-2,3,4,5-tetrahydrodipicolinate => 2,3,4,5-Tetrahydrodipicolinate. 2,3,4,5-Tetrahydrodipicolinate + NAD+ + H2O <=> (2S,4S)-4-Hydroxy-2,3,4,5-tetrahydrodipicolinate + NADH + H+ (R04198, EC 1.17.1.8). Catalysed by 4-hydroxy-tetrahydrodipicolinate reductase: IY59_00335.
(2S,4S)-4-Hydroxy-2,3,4,5-tetrahydrodipicolinate => 2,3,4,5-Tetrahydrodipicolinate. 2,3,4,5-Tetrahydrodipicolinate + NADP+ + H2O <=> (2S,4S)-4-Hydroxy-2,3,4,5-tetrahydrodipicolinate + NADPH + H+ (R04199, EC 1.17.1.8). Catalysed by 4-hydroxy-tetrahydrodipicolinate reductase: IY59_00335.

## Other genes on the map
IY59_17785: aspartate-semialdehyde dehydrogenase [K00133; EC 1.2.1.11]
